One subsystem of iCT646 (ModelSEED/ModelSEEDDatabase), a genome-scale metabolic model of an organism or community that the file does not name: 7 reactions and 6 genes.

- H2O + D-Fructose 1,6-bisphosphate => Phosphate + D-Fructose 6-phosphate in the cytoplasm. fructose-bisphosphatase (EC 3.1.3.11), encoded by CTRG_05570.
- Isocitrate => Glyoxylate + Succinate in the cytoplasm. Isocitrate lyase (EC 4.1.3.1), encoded by CTRG_04702.
- methylisocitrate => Pyruvate + Succinate in the mitochondrion. methylisocitrate lyase (EC 4.1.3.1), encoded by CTRG_04702.
- H2O + Oxaloacetate + Propanoyl-CoA => H+ + CoA + 2-Methylcitrate in the mitochondrion. 2-methylcitrate synthase (EC 2.3.3.1), encoded by CTRG_00747.
- NADP+ + L-Malate => Pyruvate + CO2 + NADPH in the cytoplasm. malic enzyme (NADP) (EC 1.1.1.38), encoded by CTRG_02875.
- Pyruvate + ATP + Bicarbonate => H+ + Phosphate + ADP + Oxaloacetate in the cytoplasm. pyruvate carboxylase (EC 6.4.1.1), encoded by CTRG_00259.
- ATP + Oxaloacetate => CO2 + ADP + Phosphoenolpyruvate in the cytoplasm. phosphoenolpyruvate carboxykinase (EC 4.1.1.49), encoded by CTRG_01062.

Subsystem: Anaplerotic reactions